One subsystem of SRR9205599.asm1 (Gibbons-Lab/2021_microbiome_course_data), a genome-scale metabolic model of an organism or community that the file does not name: 18 reactions and 18 genes.
The model file names no subsystems; reactions are grouped by the subsystem or pathway that their identifiers have in BiGG, VMH, KEGG or MetaCyc, so a group may be only a fragment of its pathway.

1. AAAN
   Acetaldehyde + Acetyl-CoA + H+ + NADH <-> S-acetoin + CoA + NAD+  (cytosol)
   Genes: k141_26_26 and k141_39_153

2. Alcohol dehydrogenase (butanol) NADP depnedent, EC 1.1.1.-, 1.1.1.1, 1.1.1.188, 1.1.1.2, 1.1.1.21
   Butanol + NADP+ -> Butanal + H+ + NADPH  (cytosol)
   Genes: k141_116_206
   KEGG R03545; MetaNetX MNXR95729

3. Butanol synthase, EC 1.1.1.-
   Butanal + H+ + NADH <-> 1-Butanol + NAD+  (cytosol)
   Genes: k141_100_12 or k141_116_206 or k141_154_307 or k141_165_9
   Rhea 33199, 33200; KEGG R03544; MetaNetX MNXR95728

4. Butanol synthase (NADPH), EC 1.1.1.-, 1.1.1.1, 1.1.1.188, 1.1.1.2, 1.1.1.21
   Butanal + H+ + NADPH -> 1-Butanol + NADP+  (cytosol)
   Genes: k141_116_206
   KEGG R03545; MetaNetX MNXR95729

5. 3-HYDROXYBUTYRATE-DEHYDROGENASE-RXN, EC 1.1.1.30
   (R)-3-Hydroxybutanoate + NAD+ <-> Acetoacetate + H+ + NADH  (cytosol)
   Genes: k141_118_34 or k141_125_9
   Rhea 20521, 20522; KEGG R01361; MetaNetX MNXR96232

6. R R  butanediol dehydrogenase, EC 1.1.1.4
   R R 2 3 Butanediol + NAD+ <-> R Acetoin + H+ + NADH  (cytosol)
   Genes: k141_125_9 or k141_126_179 or k141_90_117 or k141_90_40
   MetaNetX MNXR96327

7. Acetoin dehydrogenase, EC 1.1.1.303
   R Acetoin + NAD+ -> Diacetyl + H+ + NADH  (cytosol)
   Genes: k141_125_9
   Rhea 22900, 22901; KEGG R02855; MetaNetX MNXR95419

8. ACTD_1
   Diacetyl + NADH + H+ -> R Acetoin + NAD+  (cytosol)
   Genes: k141_116_220

9. Acetoin dehydrogenase
   R Acetoin + NADP+ -> Diacetyl + H+ + NADPH  (cytosol)
   Genes: k141_125_9
   KEGG R02856; MetaNetX MNXR95421

10. SAOR
   Diacetyl + NADH + H+ -> S-acetoin + NAD+  (cytosol)
   Genes: k141_116_220

11. Butyrate kinase, EC 2.7.2.7
   ATP + Butyrate (n-C4:0) <-> ADP + Butanoyl phosphate  (cytosol)
   Genes: k141_33_58
   MetaNetX MNXR96349

12. Phosphate butyryltransferase, EC 2.3.1.19
   Butanoyl-CoA + Phosphate <-> Butanoyl phosphate + CoA  (cytosol)
   Genes: k141_116_48 or k141_33_57
   Rhea 20892, 20893; KEGG R01174; MetaNetX MNXR102390

13. 3-Hydroxybutanoyl-CoA:NADP+ oxidoreductase, EC 1.1.1.157, 1.1.1.35
   Acetoacetyl-CoA + H+ + NADPH <-> (S)-3-Hydroxybutanoyl-CoA + NADP+  (cytosol)
   Rhea 16197, 16198; KEGG R01976; MetaNetX MNXR100565

14. HCO3 equilibration reaction, EC 4.2.1.1
   CO2 + H2O <-> H+ + Bicarbonate  (cytosol)
   Genes: k141_152_10 or k141_88_12 (can also be spontaneous)
   Rhea 10748, 10749; KEGG R00132, R10092; MetaNetX MNXR100482

15. T2ECR
   Crotonoyl-CoA + H+ + NADPH -> Butanoyl-CoA + NADP+  (cytosol)
   Genes: k141_124_46

16. BNOCA
   Butanoyl-CoA + H+ + NADPH -> Butanal + CoA + NADP+  (cytosol)
   Genes: k141_116_206

17. Butyryl-coA reductase (NADH), EC 1.2.1.10, 1.2.1.57, 1.2.1.87
   Butanoyl-CoA + H+ + NADH -> Butanal + CoA + NAD+  (cytosol)
   Genes: k141_116_206
   Rhea 22968, 22969; KEGG R01172; MetaNetX MNXR96320

18. VACOAI_2
   4 H+ + Vinylacetyl-CoA <-> Crotonyl-CoA  (cytosol)

Genes: k141_26_26, k141_39_153, k141_125_9, k141_116_220, k141_116_206, k141_118_34, k141_126_179, k141_90_117, k141_90_40, k141_100_12, k141_154_307, k141_165_9, k141_33_58, k141_152_10, k141_88_12, k141_116_48, k141_33_57, k141_124_46

Subsystem: Butanoate metabolism